1177574.116 (emmamglass/ProbioticsAndWomensHealth): Fructose and mannose metabolism
Organism: Prevotella jejuni
10 reactions and 17 genes.
The model file names no subsystems; reactions are grouped by the subsystem or pathway that their identifiers have in BiGG, VMH, KEGG or MetaCyc, so a group may be only a fragment of its pathway.
Identifiers like pje:CRM71_05285 are KEGG genes, often of other species, which seem to stand in for this genome's matching genes.

1. D-Mannose 6-phosphate 1,6-phosphomutase, EC 5.4.2.8
   D-Mannose1-phosphate ⇌ D-mannose-6-phosphate  (cytosol)
   Genes: pje:CRM71_05285

2. D-mannose-6-phosphate aldose-ketose-isomerase, EC 5.3.1.8
   D-mannose-6-phosphate ⇌ 6-O-phosphonato-beta-D-fructofuranose  (cytosol)
   Genes: pje:CRM71_02280 or nab:B1sIIB91_02610

3. ATP:D-fructose 6-phosphotransferase, EC 2.7.1.1, 2.7.1.4
   D-Fructose + ATP ⇌ ADP + H+ + 6-O-phosphonato-beta-D-fructofuranose  (cytosol)
   Genes: pje:CRM71_00420 or pje:CRM71_00540

4. Diphosphate:Beta-D-Fructose-6-Phosphate 1-Phosphotransferase, EC 2.7.1.90
   PPi + 6-O-phosphonato-beta-D-fructofuranose ⇌ Phosphate + H+ + 1,6-di-O-phosphonato-beta-D-fructofuranose  (cytosol)
   Genes: pje:CRM71_10095

5. D-Fructose 1-phosphate D-glyceraldehyde-3-phosphate-lyase, EC 4.1.2.13
   D-fructose-1-phosphate ⇌ D-Glyceraldehyde + Glycerone-phosphate  (cytosol)
   Genes: pje:CRM71_02050

6. Mannose-1-Phosphate Guanylyltransferase, EC 2.7.7.13
   GTP + D-Mannose1-phosphate → PPi + GDP-mannose  (cytosol)
   Genes: ful:C4N20_04100 or pje:CRM71_07415 or pmuc:ING2E5A_0838 or pje:CRM71_11225

7. GDP-D-mannose 4,6-dehydratase, EC 4.2.1.47
   GDP-mannose → GDP-4-dehydro-D-rhamnose + H2O  (cytosol)
   Genes: pje:CRM71_10140

8. GDP-L-fucose synthase, EC 1.1.1.271
   NADPH + H+ + GDP-4-dehydro-D-rhamnose ⇌ GDP-L-fucose + NADP  (cytosol)
   Genes: pje:CRM71_10135

9. beta-D-Fructan fructohydrolase, EC 3.2.1.80
   Levan + H2O ⇌ D-Fructose  (cytosol)
   Genes: pje:CRM71_00500 or pje:CRM71_00530

10. D-Allose-6-Phosphate Aldose-Ketose-Isomerase, EC 5.3.1.-
   D-Allose 6-phosphate ⇌ Allulose 6-phosphate  (cytosol)
   Genes: pje:CRM71_12825 or pcay:FRD00_24375